blankName (saracardoso/Metabolic_Models): Bile acid biosynthesis (part 2 of 2)
Organism: Homo sapiens
230 reactions and 97 genes.

- 5beta-cholestane-3alpha,7alpha,26-triol + NADP+ -> 3alpha,7alpha-dihydroxy-5beta-cholestan-26-al + H+ + NADPH in the mitochondria. MAR01685 (EC 1.14.13.15), encoded by CYP27A1. PMID 1708392, 9660774. Closed in the default model.
- 3alpha,7alpha-dihydroxy-5beta-cholestan-26-al + NADPH + O2 -> 3alpha,7alpha-dihydroxy-5beta-cholestanate + H2O + NADP+ in the mitochondria. MAR01693 (EC 1.14.13.15), encoded by CYP27A1. PMID 1708392, 9660774. Closed in the default model.
- 3alpha,7alpha-dihydroxy-5beta-cholestan-26-al + H2O + NADP+ -> 3alpha,7alpha-dihydroxy-5beta-cholestanate + 2 H+ + NADPH in the mitochondria. RE1807M (EC 1.14.13.67), encoded by CYP27A1. PMID 9660774. Closed in the default model.
- 5beta-cholestane-3alpha,7alpha,26-triol + H+ + NADPH + O2 -> 3alpha,7alpha-dihydroxy-5beta-cholestan-26-al + 2 H2O + NADP+ in the mitochondria. 5-Beta-Cytochrome P450, Family 27, Subfamily A, Polypeptide 1 (EC 1.14.13.15), encoded by CYP27A1. Closed in the default model.
- 5beta-cholestane-3alpha,7alpha,26-triol + NAD+ -> 3alpha,7alpha-dihydroxy-5beta-cholestan-26-al + H+ + NADH in the mitochondria. RE1804M (EC 1.5.3.11), encoded by CYP27A1. PMID 9660774. Closed in the default model.
- 5beta-cholestane-3alpha,7alpha-diol + H+ + NADPH + O2 -> 5beta-cholestane-3alpha,7alpha,27-triol + H2O + NADP+ in the mitochondria. MAR01687 (EC 1.14.15.15), encoded by CYP27A1. PMID 11454857. Closed in the default model.
- 5beta-cholestane-3alpha,7alpha,27-triol + NAD+ -> 3alpha,7alpha-dihydroxy-5beta-cholestan-27-al + H+ + NADH in the mitochondria. MAR01689 (EC 1.14.15.15), encoded by CYP27A1. PMID 9660774. Closed in the default model.
- 3alpha,7alpha-dihydroxy-5beta-cholestan-27-al + H2O + NADP+ -> 3alpha,7alpha-dihydroxy-5beta-cholestanate + 2 H+ + NADPH in the mitochondria. MAR01691 (EC 1.14.13.15), encoded by CYP27A1. PMID 9660774. Closed in the default model.
- 3alpha,7alpha-dihydroxy-5beta-cholestanate + ATP + CoA -> 25(R)DHCA-CoA + AMP + PPi in the endoplasmic reticulum. MAR01699 (EC 6.2.1.28, 6.2.1.7), encoded by SLC27A5 or SLC27A2. PMID 10198260, 12543708, 3183523. Closed in the default model.
- 3alpha,7alpha-dihydroxy-5beta-cholestanate + ATP + CoA -> 25(R)DHCA-CoA + AMP + PPi in the peroxisome. MAR01700 (EC 6.2.1.28, 6.2.1.7), encoded by SLC27A5 or SLC27A2. PMID 10198260, 12543708, 3183523.
- 25(R)DHCA-CoA -> 25(S)DHCA-CoA in the peroxisome. MAR01703 (EC 5.1.99.4), encoded by AMACR. PMID 7649182, 11060344, 10655068. Closed in the default model.
- 25(S)DHCA-CoA + O2 -> 3alpha,7alpha-dihydroxy-5beta-cholest-24-enoyl-CoA + H2O2 in the peroxisome. MAR01704 (EC 1.17.99.3), encoded by ACOX2. PMID 8943006, 8387517. Closed in the default model.
- 3alpha,7alpha-dihydroxy-5beta-cholest-24-enoyl-CoA + H2O -> (24R,25R)3alpha,7alpha,24-trihydroxy-5beta-cholestanoyl-CoA in the peroxisome. MAR01706 (EC 4.2.1.107), encoded by ACAA1 and EHHADH and HSD17B4. PMID 8902629.
- (24R,25R)3alpha,7alpha,24-trihydroxy-5beta-cholestanoyl-CoA + NAD+ -> 3alpha,7alpha-dihydroxy-24-oxo-5beta-cholestanoyl coa + H+ + NADH in the peroxisome. MAR01708 (EC 4.2.1.107), encoded by ACAA1 and EHHADH and HSD17B4. PMID 8902629.
- 3alpha,7alpha-dihydroxy-24-oxo-5beta-cholestanoyl coa + CoA -> chenodeoxycholoyl-CoA + propanoyl-CoA in the peroxisome. MAR01710 (EC 2.3.1.176, 2.3.1.154), encoded by ACAA1 or SCP2 or MYO5B. PMID 1703300, 10706581.
- chenodeoxycholoyl-CoA + taurine -> CoA + taurochenodeoxycholate in the peroxisome. MAR01720 (EC 2.3.1.65), encoded by BAAT. PMID 12810727, 6884990.
- chenodeoxycholoyl-CoA + glycine -> CoA + glycochenodeoxycholate in the peroxisome. Bile Acid Coenzyme A: Amino Acid N-Acyltransferase (EC 2.3.1.65), encoded by BAAT. Closed in the default model.
- (24R,25R)3alpha,7alpha,24-trihydroxy-5beta-cholestanoyl-CoA + 2 H+ + 2 NADPH + O2 -> 3alpha,7alpha-dihydroxy-5beta-cholest-24-enoyl-CoA + 3 H2O + 2 NADP+ in the peroxisome. Hydroxysteroid (17-Beta) Dehydrogenase 4, encoded by HSD17B4. Closed in the default model.
- 3alpha,7alpha-dihydroxy-5beta-cholest-24-enoyl-CoA + FADH2 + 0.5 O2 -> (24R,25R)3alpha,7alpha,24-trihydroxy-5beta-cholestanoyl-CoA + FAD in the peroxisome. Acyl-Coenzyme A Oxidase 2, Branched Chain (EC 1.3.3.6), encoded by ACOX2. PMID 11181649. Closed in the default model.
- 7 3alpha,7alpha-dihydroxy-5beta-cholest-24-enoyl-CoA + 3 CO2 + 8 CoA + 2 H2O -> 8 propanoyl-CoA + 7 Chenodeoxyglycocholoyl Coenzyme A in the peroxisome. Peroxisomal Thiolase 2 (EC 2.7.7.4), encoded by SCP2. PMID 1703300.
- glycine + Chenodeoxyglycocholoyl Coenzyme A -> CoA + glycochenodeoxycholate in the peroxisome. Bile Acid Coenzyme A: Amino Acid N-Acyltransferase (EC 2.3.1.65), encoded by BAAT.
- 25(R)DHCA-CoA + 0.5 O2 -> 3alpha,7alpha-dihydroxy-5beta-cholest-24-enoyl-CoA + H2O in the peroxisome. Alpha-Methylacyl Coenzyme A Racemase (Reductase) (EC 5.1.99.4), encoded by AMACR.
- 25(R)DHCA-CoA + CoA + O2 -> chenodeoxycholoyl-CoA + H2O + propanoyl-CoA in the peroxisome. Propionyl Coenzyme A C2-Trimethyltridecanoyltransferase (EC 2.3.1.154), encoded by SCP2. PMID 10706581.
- AMP + chenodeoxycholoyl-CoA + PPi -> ATP + chenodiol + CoA in the endoplasmic reticulum. MAR01727 (EC 6.2.1.7), encoded by SLC27A5 or SLC27A2. PMID 10749848, 10884298, 15026425, 438652, 6173037. Closed in the default model.
- cholesterol + H+ + NADPH + O2 -> 24-hydroxycholesterol + H2O + NADP+ in the cytosol. MAR01735 (EC 1.14.13.98), encoded by CYP46A1. PMID 14640697, 10377398.
- 24-hydroxycholesterol + H+ + NADPH + O2 -> cholest-5-ene-3beta,7alpha,24(S)-triol + H2O + NADP+ in the cytosol. MAR01737 (EC 1.14.13.99), encoded by CYP39A1. PMID 10748047. Closed in the default model.
- cholest-5-ene-3beta,7alpha,24(S)-triol + NAD+ -> 4-cholesten-7alpha,24(S)-diol-3-one + H+ + NADH in the cytosol. MAR01738 (EC 1.1.1.181), encoded by HSD3B7. PMID 12679481, 11067870. Closed in the default model.
- 4-cholesten-7alpha,24(S)-diol-3-one + H+ + NADPH + O2 -> 4-cholesten-7alpha,12alpha,24(S)-triol-3-one + H2O + NADP+ in the cytosol. MAR01739 (EC 1.14.13.95), encoded by CYP8B1. PMID 10051404. Closed in the default model.
- 4-cholesten-7alpha,12alpha,24(S)-triol-3-one + H+ + NADPH -> 5beta-cholestan-7alpha,12alpha,24(S)-triol-3-one + NADP+ in the cytosol. MAR01740 (EC 1.3.1.3), encoded by AKR1D1. PMID 7508385. Closed in the default model.
- 5beta-cholestan-7alpha,12alpha,24(S)-triol-3-one + H+ + NADPH -> 5beta-cholestan-3alpha,7alpha,12alpha,24(S)-tetrol + NADP+ in the cytosol. MAR01742 (EC 1.1.1.50), encoded by AKR1C4. PMID 11158055. Closed in the default model.
- 4-cholesten-7alpha,24(S)-diol-3-one + H+ + NADPH -> 5beta-cholestan-7alpha,24(S)-diol-3-one + NADP+ in the cytosol. MAR01741 (EC 1.3.1.3), encoded by AKR1D1. PMID 7508385. Closed in the default model.
- 5beta-cholestan-7alpha,24(S)-diol-3-one + H+ + NADPH -> 5beta-cholestan-3alpha,7alpha,24(S)-triol + NADP+ in the cytosol. MAR01743 (EC 1.1.1.50), encoded by AKR1C4. PMID 11158055. Closed in the default model.
- 5beta-cholestan-3alpha,7alpha,12alpha,24(S)-tetrol + H+ + NADPH + O2 -> 5beta-cholestan-3alpha,7alpha,12alpha,24(S),27-pentol + H2O + NADP+ in the mitochondria. MAR01746 (EC 1.14.13.15), encoded by CYP27A1. PMID 1708392, 2019602, 9660774. Closed in the default model.
- 5beta-cholestan-3alpha,7alpha,12alpha,24(S),27-pentol + H+ + NADPH + O2 -> 3alpha,7alpha,12alpha,24(S)-tetrahydroxy-5beta-cholestan-27-al + 2 H2O + NADP+ in the mitochondria. MAR01748 (EC 1.14.13.15), encoded by CYP27A1. PMID 1708392, 9660774. Closed in the default model.
- 3alpha,7alpha,12alpha,24(S)-tetrahydroxy-5beta-cholestan-27-al + NADPH + O2 -> H2O + NADP+ + tetraHCA in the mitochondria. MAR01750 (EC 1.14.13.15), encoded by CYP27A1. PMID 1708392, 9660774. Closed in the default model.
- 5beta-cholestan-3alpha,7alpha,24(S)-triol + H+ + NADPH + O2 -> 5beta-cholestan-3alpha,7alpha,24(S),27-tetrol + H2O + NADP+ in the mitochondria. MAR01747 (EC 1.14.13.15), encoded by CYP27A1. PMID 1708392, 2019602, 9660774. Closed in the default model.
- 5beta-cholestan-3alpha,7alpha,24(S),27-tetrol + H+ + NADPH + O2 -> 3alpha,7alpha,24(S)-trihydroxy-5beta-cholestan-27-al + 2 H2O + NADP+ in the mitochondria. MAR01749 (EC 1.14.13.15), encoded by CYP27A1. PMID 1708392, 9660774. Closed in the default model.
- 3alpha,7alpha,24(S)-trihydroxy-5beta-cholestan-27-al + NADPH + O2 -> 3,7,24THCA + H2O + NADP+ in the mitochondria. MAR01751 (EC 1.14.13.15), encoded by CYP27A1. PMID 1708392, 9660774. Closed in the default model.
- ATP + CoA + tetraHCA -> 25(R)TetraHCA-CoA + AMP + PPi in the cytosol. MAR01754 (EC 6.2.1.7), encoded by SLC27A5 or SLC27A2. PMID 10479480, 10749848, 11980911. Closed in the default model.
- 3,7,24THCA + ATP + CoA -> 3,7,24THCA-CoA + AMP + PPi in the cytosol. MAR01756 (EC 6.2.1.7), encoded by SLC27A5 or SLC27A2. PMID 10479480, 10749848, 11980911. Closed in the default model.
- 25(R)TetraHCA-CoA -> (24R,25R)3alpha,7alpha,12alpha,24-tetrahydroxy-5beta-cholestanoyl-CoA in the peroxisome. MAR01760 (EC 5.1.99.4), encoded by AMACR. PMID 7649182, 11060344, 10655068. Closed in the default model.
- 3,7,24THCA-CoA -> (24R,25R)3alpha,7alpha,24-trihydroxy-5beta-cholestanoyl-CoA in the peroxisome. MAR01761 (EC 5.1.99.4), encoded by AMACR. PMID 7649182, 11060344, 10655068. Closed in the default model.
- cholesterol + H+ + NADPH + O2 -> 27-hydroxycholesterol + H2O + NADP+ in the mitochondria. MAR01762 (EC 1.14.13.15), encoded by CYP27A1. PMID 1708392. Closed in the default model.
- 27-hydroxycholesterol + H+ + NADPH + O2 -> cholest-5-ene-3beta,7alpha,27-triol + H2O + NADP+ in the cytosol. MAR01765 (EC 1.14.13.100), encoded by CYP7B1. PMID 10588945. Closed in the default model.
- cholest-5-ene-3beta,7alpha,27-triol + NAD+ -> 4-cholesten-7alpha,27-diol-3-one + H+ + NADH in the cytosol. MAR01766 (EC 1.1.1.181), encoded by HSD3B7. PMID 12679481, 11067870. Closed in the default model.
- 4-cholesten-7alpha,27-diol-3-one + H+ + NADPH + O2 -> 4-cholesten-7alpha,12alpha,27-triol-3-one + H2O + NADP+ in the cytosol. MAR01767 (EC 1.14.13.95), encoded by CYP8B1. PMID 10051404. Closed in the default model.
- 4-cholesten-7alpha,12alpha,27-triol-3-one + H+ + NADPH -> 5beta-cholestan-7alpha,12alpha,27-triol-3-one + NADP+ in the cytosol. MAR01768 (EC 1.3.1.3), encoded by AKR1D1. PMID 7508385. Closed in the default model.
- 5beta-cholestan-7alpha,12alpha,27-triol-3-one + H+ + NADPH -> 5beta-cholestane-3alpha,7alpha,12alpha,26-tetrol + NADP+ in the cytosol. MAR01770 (EC 1.1.1.50), encoded by AKR1C4. PMID 11158055. Closed in the default model.
- 4-cholesten-7alpha,27-diol-3-one + H+ + NADPH -> 5beta-cholestan-7alpha,27-diol-3-one + NADP+ in the cytosol. MAR01769 (EC 1.3.1.3), encoded by AKR1D1. PMID 7508385. Closed in the default model.
- 5beta-cholestan-7alpha,27-diol-3-one + H+ + NADPH -> 5beta-cholestane-3alpha,7alpha,26-triol + NADP+ in the cytosol. MAR01771 (EC 1.1.1.50), encoded by AKR1C4. PMID 11158055. Closed in the default model.
- cholesterol + H+ + NADPH + O2 -> 25-hydroxycholesterol + H2O + NADP+ in the endoplasmic reticulum. MAR01776 (EC 1.14.99.38), encoded by CH25H. PMID 9852097.
- 25-hydroxycholesterol + H+ + NADPH + O2 -> cholest-5-ene-3beta,7alpha,25-triol + H2O + NADP+ in the endoplasmic reticulum. MAR01777 (EC 1.14.13.100), encoded by CYP7B1. PMID 10588945. Closed in the default model.
- 25-hydroxycholesterol + NADP+ -> 7alpha-hydroxycholest-4-en-3-one + H+ + NADPH in the endoplasmic reticulum. Cholest-5-Ene-3Beta, 7Alpha-Diol:NAD+ 3-Oxidoreductase Bile Acid Biosynthesis (EC 1.1.1.181), encoded by HSD3B7. PMID 12679481. Closed in the default model.
- cholesterol + H+ + NADPH + O2 -> 20-hydroxycholesterol + H2O + NADP+ in the endoplasmic reticulum. MAR01781 (EC 1.14.99.38), encoded by CH25H. PMID 9852097. Closed in the default model.
- 20-hydroxycholesterol + NAD+ -> 7alpha-hydroxycholest-4-en-3-one + H+ + NADH in the endoplasmic reticulum. MAR01783 (EC 1.1.1.145, 5.3.3.1), encoded by HSD3B1 or HSD3B2. PMID 11067870, 11454857, 10599696, 1401999. Closed in the default model.
- cholesterol + H+ + NADPH + O2 -> 26-hydroxycholesterol + H2O + NADP+ in the mitochondria. MAR01784 (EC 1.14.99.38), encoded by CH25H. PMID 9852097. Closed in the default model.
- 26-hydroxycholesterol + NAD+ -> H+ + NADH + 7alpha-hydroxycholest-4-en-3-one in the mitochondria. RE2814M (EC 3.5.1.14), no gene assigned. Closed in the default model.
- cholesterol + H+ + NADPH + O2 -> 26-hydroxycholesterol + H2O + NADP+ in the endoplasmic reticulum. MAR01785 (EC 1.14.99.38), encoded by CH25H. PMID 9852097. Closed in the default model.
- 26-hydroxycholesterol + NAD+ -> 7alpha-hydroxycholest-4-en-3-one + H+ + NADH in the endoplasmic reticulum. MAR01787, no gene assigned. Closed in the default model.
- 26-hydroxycholesterol + H+ + NADPH + O2 -> H2O + NADP+ + cholest-5-ene-3beta,7alpha,27-triol in the endoplasmic reticulum. Oxysterol 7Alpha-Hydroxylase, encoded by CYP7B1. Closed in the default model.
- cholesterol + H+ + NADPH + O2 -> 26-hydroxycholesterol + H2O + NADP+ in the cytosol. MAR01786 (EC 1.14.99.38), encoded by CH25H. PMID 9852097.
- 26-hydroxycholesterol + H+ + NADPH + O2 -> cholest-5-ene-3beta,7alpha,27-triol + H2O + NADP+ in the cytosol. MAR01797 (EC 1.14.13.-), encoded by CYP2E1 or CYP27A1. PMID 11181760, 11067870, 11454857. Closed in the default model.
- 5beta-cholestan-3alpha,7alpha,12alpha-triol + H+ + NADPH + O2 -> 5beta-cholestane-3alpha,7alpha,12alpha,25-tetrol + H2O + NADP+ in the endoplasmic reticulum. MAR01810 (EC 1.14.13.67), encoded by CYP3A4. PMID 11454857, 9931427, 10706592.
- 5beta-cholestane-3alpha,7alpha,12alpha,25-tetrol + H+ + NADPH + O2 -> 5beta-cholestane-3alpha,7alpha,12alpha,24s,25-pentol + H2O + NADP+ in the endoplasmic reticulum. MAR01811 (EC 1.14.13.15), encoded by CYP27A1. PMID 11454857.
- 3alpha,7alpha,12alpha,25-tetrahydroxy-5beta-cholestane-24-one + H+ + NADPH <-> 5beta-cholestane-3alpha,7alpha,12alpha,24s,25-pentol + NADP+ in the endoplasmic reticulum. MAR01813 (EC 1.1.1.-), encoded by HSD17B14 or HSD3B7 or DHRS2 or HTATIP2 or RDH10 or MDH1B or RDH12 or CBR4 or CTBP1 or RDH13 or BDH2 or HSD11B1L or SDR9C7 or SDR16C5 or HSD11B2 or SDR42E2 or SDR42E1 or WWOX or AKR1C1 or ADH5 or AKR1B10 or HSD17B11 or AKR1C4 or HSD17B8 or AKR1B15 or RDH14. PMID 9931427, 10706592.
- cholate + H2O + NADP+ -> 3alpha,12alpha-dihydroxy-5beta-cholanate + H+ + NADPH + O2 in the endoplasmic reticulum. MAR01831 (EC 1.14.13.17), encoded by CYP7A1. PMID 12393855, 11344576. Closed in the default model.
- 3alpha,12alpha-dihydroxy-5beta-cholanate + ATP + CoA -> AMP + deoxycholoyl-CoA + PPi in the endoplasmic reticulum. MAR01833 (EC 6.2.1.7), encoded by SLC27A5 or SLC27A2. PMID 6639941. Closed in the default model.
- 3alpha,12alpha-dihydroxy-5beta-cholanate + UDP-glucuronate -> UDP + Deoxycholic acid-24glucuronide, CDA-24G in the endoplasmic reticulum. UDP-Glucuronosyltransferase (UGT) ER (deoxycholic acid) (EC 2.4.1.17), encoded by UGT2B7 or UGT2A1. PMID 23756265, 21995321. Closed in the default model.
- 3alpha,12alpha-dihydroxy-5beta-cholanate + UDP-glucuronate -> UDP + Deoxycholic acid-3glucuronide, CDA-3G in the endoplasmic reticulum. UDP-Glucuronosyltransferase (UGT) ER (deoxycholic acid) (EC 2.4.1.17), encoded by UGT2B7 or UGT2A1. PMID 23756265, 21995321. Closed in the default model.
- H+ + lithocholate + NADPH + O2 -> 3alpha,12alpha-dihydroxy-5beta-cholanate + H2O + NADP+ in the endoplasmic reticulum. MAR01840 (EC 1.14.13.95), encoded by CYP8B1. PMID 11980911. Closed in the default model.
- AMP + H+ + PPi + taurolithocholate -> ATP + lithocholate + taurine in the peroxisome. MAR01842 (EC 6.2.1.-, 2.3.1.65), encoded by BAAT. PMID 11980911, 11980911. Closed in the default model.
- glycolithocholate + PAPS -> H+ + PAP + sulfoglycolithocholate in the cytosol. MAR01846 (EC 2.8.2.14), encoded by SULT2A1.
- cysteine + O2 -> 3-sulfinoalanine + 2 H+ in the cytosol. MAR03908 (EC 1.13.11.20), encoded by CDO1. PMID 7524679.
- 3-sulfinoalanine + 2 H+ -> CO2 + hypotaurine in the cytosol. MAR03910 (EC 4.1.1.15, 4.1.1.29), encoded by GAD1 or GAD2 or CSAD. PMID 1516767, 6128735, 6956856. Closed in the default model.
- 2 3-sulfinoalanine + 2 H+ + O2 -> 2 L-cysteate in the cytosol. MAR08063, no gene assigned.
- H+ + L-cysteate -> CO2 + taurine in the cytosol. MAR08065 (EC 4.1.1.15, 4.1.1.29), encoded by GAD1 or GAD2 or CSAD. Closed in the default model.
- cysteamine + O2 -> H+ + hypotaurine in the cytosol. MAR04679 (EC 1.13.11.19), encoded by ADO. PMID 17153586, 17581819, 3657558.
- 2 3-sulfinoalanine + 2 H+ + O2 -> 2 L-cysteate in the mitochondria. MAR08064, no gene assigned.
- cholesterol + H+ + NADPH + O2 -> H2O + NADP+ + 24-hydroxycholesterol in the endoplasmic reticulum. Cytochrome P450, Family 46, Subfamily A, Polypeptide 1, encoded by CYP46A1. Closed in the default model.
- H+ + NADPH + O2 + 24-hydroxycholesterol -> H2O + NADP+ + cholest-5-ene-3beta,7alpha,24(S)-triol in the endoplasmic reticulum. Oxysterol 7-Alpha-Hydroxylase (EC 1.14.13.15), encoded by CYP39A1. Closed in the default model.
- NAD+ + 20-hydroxycholesterol -> H+ + NADH + 7alpha-hydroxycholest-4-en-3-one in the mitochondria. Steroid Delta-Isomerase (EC 5.3.3.1), encoded by HSD3B1 or HSD3B2. PMID 10599696, 11067870, 11454857, 1401999. Closed in the default model.
- 5beta-cholestane-3alpha,7alpha-diol + 2 NADP+ -> 2 H+ + 2 NADPH + 7alpha-hydroxycholest-4-en-3-one in the mitochondria. 3Alpha-Hydroxysteroid 3-Dehydrogenase (Si-Specific) (EC 1.1.1.50), no gene assigned. PMID 11454857. Closed in the default model.
- H+ + NADPH + O2 + Chenodeoxycholate -> 2 H2O + NADP+ + 7-Ketolithocholate in the cytosol. Formation of 7-Ketolithocholate, no gene assigned. PMID 11344576, 6631218.
- H+ + NADPH + 7-Ketolithocholate -> NADP+ + ursodeoxycholate in the cytosol. Formation of Ursodeoxycholate, no gene assigned. PMID 11344576, 6631218.
- ATP + CoA + ursodeoxycholate -> AMP + PPi + Ursodeoxycholyl Coenzyme A in the cytosol. Formation of Ursodeoxycholyl Coa, no gene assigned. PMID 11344576, 6631218.
- PAPS + ursodeoxycholate -> H+ + PAP + Ursodeoxycholic acid 3-sulfate in the cytosol. Ursodeoxycholic acid sulfotransferase (EC 2.8.2.14), encoded by SULT2A1. PMID 16949895, 19131563, 25210150.
- ATP + CoA + ursodeoxycholate -> AMP + PPi + ursodeoxycholoyl-CoA in the cytosol. MAR10128, no gene assigned. Closed in the default model.
- H2O + ursodeoxycholoyl-CoA -> CoA + H+ + ursodeoxycholate in the cytosol. MAR10129, no gene assigned. Closed in the default model.
- H+ + NADPH + O2 + Chenodeoxycholate -> 2 H2O + NADP+ + 3-Dehydrochenodeoxychollyc acid; 7oxo-3alpha-hydroxy-5beta-cholan-24-oic acid in the cytosol. 3-dehydro-chenodehydroxycholic acid formation (EC 1.14.13.97), encoded by CYP3A4. PMID 15708356, 17263554. Closed in the default model.
- cholate + UDP-glucuronate -> UDP + Cholic acid-24glucuronide, CA-24G in the endoplasmic reticulum. UDP-Glucuronosyltransferase (UGT) (cholic acid) (EC 2.4.1.17), encoded by UGT2A1. PMID 10529008, 8244999, 21995321, 23756265. Closed in the default model.
- UDP-glucuronate + Chenodeoxycholate -> UDP + Chenodeoxycholic acid-24glucuronide, CDCA-24G in the cytosol. UDP-Glucuronosyltransferase (UGT) cytosolic (chenodeoxycholic acid) (EC 2.4.1.17), encoded by UGT2A3 or UGT2A1 or UGT1A3. PMID 17058234, 23756265, 25210150.
- UDP-glucuronate + Chenodeoxycholate -> UDP + Chenodeoxycholic acid-24glucuronide, CDCA-24G in the endoplasmic reticulum. UDP-Glucuronosyltransferase (UGT) (chenodeoxycholic acid) (EC 2.4.1.17), encoded by UGT2A3 or UGT2A1 or UGT1A3. PMID 17058234, 23756265, 25210150.
- UDP-glucuronate + Chenodeoxycholate -> UDP + Chenodeoxycholic acid-3glucuronide, CDCA-3G in the cytosol. UDP-Glucuronosyltransferase (UGT) cytosolic (chenodeoxycholic acid) (EC 2.4.1.17), encoded by UGT2A3 or UGT2B7 or UGT2A1. PMID 17058234, 23756265, 25210150, 16749861, 10529008. Closed in the default model.
- UDP-glucuronate + Chenodeoxycholate -> UDP + Chenodeoxycholic acid-3glucuronide, CDCA-3G in the endoplasmic reticulum. UDP-Glucuronosyltransferase (UGT) ER (chenodeoxycholic acid) (EC 2.4.1.17), encoded by UGT2A3 or UGT2B7 or UGT2A1. PMID 17058234, 23756265, 25210150, 16749861, 10529008. Closed in the default model.
- H+ + NADPH + O2 + Chenodeoxycholate -> H2O + NADP+ + Hyocholic acid; gamma-Muricholate in the cytosol. Chenodeoxycholic acid 6alpha-hydroxylase (EC 1.14.13.97), encoded by CYP3A4. PMID 10216279, 17263554. Closed in the default model.
- UDP-glucuronate + Hyocholic acid; gamma-Muricholate -> UDP + Hyocholic acid-24glucuronide, HCA-24G in the cytosol. UDP-Glucuronosyltransferase (UGT) cytosolic (hyocholic acid) (EC 2.4.1.17), encoded by UGT2A3 or UGT2B7 or UGT2A1. PMID 10529008, 8244999, 21995321, 23756265. Closed in the default model.
- UDP-glucuronate + Hyocholic acid; gamma-Muricholate -> UDP + Hyocholic acid-6glucuronide, HCA-6G in the cytosol. UDP-Glucuronosyltransferase (UGT) cytosolic (hyocholic acid) (EC 2.4.1.17), encoded by UGT2B4 or UGT2B7. PMID 10529008, 8244999, 23756265. Closed in the default model.
- UDP-glucuronate + Hyocholic acid; gamma-Muricholate -> UDP + Hyocholic acid-24glucuronide, HCA-24G in the endoplasmic reticulum. UDP-Glucuronosyltransferase (UGT) (hyocholic acid) (EC 2.4.1.17), encoded by UGT2A3 or UGT2B7 or UGT2A1. PMID 10529008, 8244999, 21995321, 23756265. Closed in the default model.
- UDP-glucuronate + Hyocholic acid; gamma-Muricholate -> UDP + Hyocholic acid-6glucuronide, HCA-6G in the endoplasmic reticulum. UDP-Glucuronosyltransferase (UGT) ER (hyocholic acid) (EC 2.4.1.17), encoded by UGT2B4 or UGT2B7. PMID 10529008, 8244999, 23756265. Closed in the default model.
- UDP-glucuronate + hyodeoxycholate -> H+ + UDP + Hyodeoxycholic acid-24glucuronide, HDCA-24G in the endoplasmic reticulum. UDP-Glucuronosyltransferase (UGT) (hyodeoxycholic acid) (EC 2.4.1.17), encoded by UGT2A3 or UGT2A1 or UGT1A3. PMID 10529008, 8244999, 21995321, 23756265.
- UDP-glucuronate + hyodeoxycholate -> H+ + UDP + Hyodeoxycholic acid-6glucuronide, HDCA-6G in the endoplasmic reticulum. UDP-Glucuronosyltransferase (UGT) ER (hyodeoxycholic acid) (EC 2.4.1.17), encoded by UGT2A3 or UGT2B4 or UGT2B7 or UGT2A1. PMID 10529008, 8244999, 23756265. Closed in the default model.
- lithocholate + UDP-glucuronate -> UDP + Lithocholic acid-24glucuronide, CDCA-24G in the endoplasmic reticulum. UDP-Glucuronosyltransferase (UGT) ER (lithocholic acid) (EC 2.4.1.17), encoded by UGT2A3 or UGT2B7 or UGT2A1 or UGT1A3. PMID 17058234, 23756265, 25210150. Closed in the default model.
- lithocholate + UDP-glucuronate -> UDP + Lithocholic acid-3glucuronide, CDCA-3G in the endoplasmic reticulum. UDP-Glucuronosyltransferase (UGT) ER (lithocholic acid) (EC 2.4.1.17), encoded by UGT2A3 or UGT2B7 or UGT2A1. PMID 17058234, 23756265, 25210150, 16749861, 10529008, 21995321. Closed in the default model.
- PAPS + taurodeoxycholate -> H+ + PAP + Taurodeoxycholic acid 3-sulfate in the cytosol. Taurodeoxycholic acid sulfotransferase (EC 2.8.2.14), encoded by SULT2A1. PMID 16949895, 19131563, 25210150. Closed in the default model.
- ATP + CoA + alpha-muricholic acid -> AMP + PPi + alpha-muricholoyl-CoA in the cytosol. MAR10080, no gene assigned. PMID 17404808, 19498215. Closed in the default model.
- H2O + alpha-muricholoyl-CoA -> CoA + H+ + alpha-muricholic acid in the cytosol. MAR10092, no gene assigned. PMID 12810727, 6884990. Closed in the default model.
- ATP + CoA + beta-muricholic acid -> AMP + PPi + beta-muricholoyl-CoA in the cytosol. MAR10094 (EC 6.2.1.7), no gene assigned. PMID 12810727, 6884990. Closed in the default model.
- H2O + beta-muricholoyl-CoA -> CoA + H+ + beta-muricholic acid in the cytosol. MAR10095, no gene assigned. PMID 12810727, 6884990. Closed in the default model.
- ATP + CoA + omega-muricholic acid -> AMP + PPi + omega-muricholoyl-CoA in the cytosol. MAR10097 (EC 6.2.1.7), no gene assigned. PMID 12810727, 6884990. Closed in the default model.
- H2O + omega-muricholoyl-CoA -> CoA + H+ + omega-muricholic acid in the cytosol. MAR10098, no gene assigned. PMID 12810727, 6884990. Closed in the default model.
- ATP + CoA + hyocholic acid -> AMP + PPi + hyocholoyl-CoA in the cytosol. MAR10105 (EC 6.2.1.7), no gene assigned. PMID 12810727, 6884990. Closed in the default model.
- H2O + hyocholoyl-CoA -> CoA + H+ + hyocholic acid in the cytosol. MAR10106, no gene assigned. PMID 12810727, 6884990. Closed in the default model.
- ATP + CoA + dehydrocholic acid -> AMP + PPi + dehydrocholoyl-CoA in the cytosol. MAR10111 (EC 6.2.1.7), no gene assigned. PMID 12810727, 6884990. Closed in the default model.
- H2O + dehydrocholoyl-CoA -> CoA + H+ + dehydrocholic acid in the cytosol. MAR10112, no gene assigned. PMID 12810727, 6884990. Closed in the default model.